One subsystem of bin19.mdl (vicru93/Community-scale-metabolic-modelling-in-AD), a genome-scale metabolic model of an organism or community that the file does not name: 5 reactions and 2 genes.
The model file names no subsystems; reactions are grouped by the subsystem or pathway that their identifiers have in BiGG, VMH, KEGG or MetaCyc, so a group may be only a fragment of its pathway.

1. (S)-3-Hydroxyhexadecanoyl-CoA hydro-lyase, EC 4.2.1.74, 4.2.1.17
   H2O + (2E)-Hexadecenoyl-CoA -> (S)-3-Hydroxyhexadecanoyl-CoA  (cytosol)
   Rhea 31166; KEGG R04738; MetaNetX MNXR97892

2. (S)-3-Hydroxyhexadecanoyl-CoA:NAD+ oxidoreductase, EC 1.1.1.35, 1.1.1.211
   (S)-3-Hydroxyhexadecanoyl-CoA + NAD -> 3-Oxopalmitoyl-CoA + NADH + H+  (cytosol)
   Rhea 31162; KEGG R04737; MetaNetX MNXR100548

3. myristoyl-CoA:acetylCoA C-myristoyltransferase, EC 2.3.1.16, 2.3.1.155
   CoA + 3-Oxopalmitoyl-CoA -> Acetyl-CoA + Myristoyl-CoA  (cytosol)
   Rhea 18163, 18164; KEGG R03991; MetaNetX MNXR95203

4. butanoyl-CoA:acetyl-CoA C-butanoyltransferase, EC 2.3.1.16, 2.3.1.9
   Acetyl-CoA + Butyryl-CoA <-> CoA + 3-Oxohexanoyl-CoA  (cytosol)
   Genes: bin19.fa_assembly.RAST.CDS.643_mRNA and bin19.fa_assembly.RAST.CDS.643
   Rhea 31114; KEGG R01177; MetaNetX MNXR95196

5. fatty acyl-CoA synthase (n-C8:0CoA), lumped reaction
   6 NADPH + Acetyl-CoA + 9 H+ + 3 Malonyl-CoA -> 3 H2O + 6 NADP + 3 CoA + 3 CO2 + Octanoyl-CoA  (cytosol)
   MetaNetX MNXR99415

Genes: bin19.fa_assembly.RAST.CDS.643_mRNA, bin19.fa_assembly.RAST.CDS.643

Subsystem: Fatty acid elongation